A KEGG organism pathway
Organism: Serratia sp. HRI (Prokaryotes > Bacteria > Enterobacteria > Serratia)
Projected from a reference pathway through KEGG orthologs, so not all of it need apply to this organism.
Only part of this genome's gene assignments is listed here.

Reactions
  7-Methyl-3-oxo-6-octenoyl-CoA => 5-Methylhex-4-enoyl-CoA. 7-Methyl-3-oxo-6-octenoyl-CoA + CoA <=> 5-Methylhex-4-enoyl-CoA + Acetyl-CoA (R08091, EC 2.3.1.16). Catalysed by acetyl-CoA acyltransferase: fadA (GF111_11680), fadI (GF111_20275).
  (2E)-5-Methylhexa-2,4-dienoyl-CoA => 3-Hydroxy-5-methylhex-4-enoyl-CoA. (2E)-5-Methylhexa-2,4-dienoyl-CoA + H2O <=> 3-Hydroxy-5-methylhex-4-enoyl-CoA (R08093, EC 4.2.1.17). Catalysed by enoyl-CoA hydratase: GF111_22490; 3-hydroxyacyl-CoA dehydrogenase / enoyl-CoA hydratase / 3-hydroxybutyryl-CoA epimerase: fadJ (GF111_20280); 3-hydroxyacyl-CoA dehydrogenase / enoyl-CoA hydratase / 3-hydroxybutyryl-CoA epimerase / enoyl-CoA isomerase: fadB (GF111_11675).
  3-Hydroxy-5-methylhex-4-enoyl-CoA => 5-Methyl-3-oxo-4-hexenoyl-CoA. 3-Hydroxy-5-methylhex-4-enoyl-CoA + NAD+ <=> 5-Methyl-3-oxo-4-hexenoyl-CoA + NADH + H+ (R08094, EC 1.1.1.35). Catalysed by 3-hydroxyacyl-CoA dehydrogenase / enoyl-CoA hydratase / 3-hydroxybutyryl-CoA epimerase: fadJ; 3-hydroxyacyl-CoA dehydrogenase / enoyl-CoA hydratase / 3-hydroxybutyryl-CoA epimerase / enoyl-CoA isomerase: fadB.
  5-Methyl-3-oxo-4-hexenoyl-CoA => 3-Methylcrotonyl-CoA. 5-Methyl-3-oxo-4-hexenoyl-CoA + CoA <=> 3-Methylcrotonyl-CoA + Acetyl-CoA (R08095, EC 2.3.1.16). Catalysed by acetyl-CoA acyltransferase: fadA, fadI.
  cis-2-Methyl-5-isopropylhexa-2,5-dienoyl-CoA => 3-Hydroxy-2,6-dimethyl-5-methylene-heptanoyl-CoA. cis-2-Methyl-5-isopropylhexa-2,5-dienoyl-CoA + H2O <=> 3-Hydroxy-2,6-dimethyl-5-methylene-heptanoyl-CoA (R06411, EC 4.2.1.17). Catalysed by enoyl-CoA hydratase: GF111_22490; 3-hydroxyacyl-CoA dehydrogenase / enoyl-CoA hydratase / 3-hydroxybutyryl-CoA epimerase: fadJ; 3-hydroxyacyl-CoA dehydrogenase / enoyl-CoA hydratase / 3-hydroxybutyryl-CoA epimerase / enoyl-CoA isomerase: fadB.
  trans-2-Methyl-5-isopropylhexa-2,5-dienoyl-CoA => 3-Hydroxy-2,6-dimethyl-5-methylene-heptanoyl-CoA. trans-2-Methyl-5-isopropylhexa-2,5-dienoyl-CoA + H2O <=> 3-Hydroxy-2,6-dimethyl-5-methylene-heptanoyl-CoA (R06412, EC 4.2.1.17). Catalysed by enoyl-CoA hydratase: GF111_22490; 3-hydroxyacyl-CoA dehydrogenase / enoyl-CoA hydratase / 3-hydroxybutyryl-CoA epimerase: fadJ; 3-hydroxyacyl-CoA dehydrogenase / enoyl-CoA hydratase / 3-hydroxybutyryl-CoA epimerase / enoyl-CoA isomerase: fadB.

Name of this pathway: Pinene, camphor and geraniol degradation - Serratia sp. HRI
KEGG pathway serh00907
Class: Metabolism > Metabolism of terpenoids and polyketides
